One subsystem of Path2Models BMID000000141290, a genome-scale metabolic model of Ralstonia pickettii (strain 12D): 24 reactions and 36 genes.
The model assigns no subsystems; reactions are grouped by the KEGG pathway of their KEGG reaction, so a group may be only a fragment of its pathway. Arrows are two-way because the pipeline did not curate directions.

1. R03898, EC 4.2.1.35
   H2O + citraconate(2-) <=> D-erythro-3-methylmalate(2-)  (intracellular)
   Genes: Rpic12D_1445 or Rpic12D_1446 or Rpic12D_1820 or Rpic12D_1821

2. (2R,3S)-3-methylmalate:NAD+ oxidoreductase, EC 1.1.1.85, 1.1.1.n5
   NADH(2-) + CO(2) + 2-oxobutanoate <=> D-erythro-3-methylmalate(2-) + NAD(+)  (intracellular)
   Genes: Rpic12D_1819

3. 3-Isopropylmalate:NAD+ oxidoreductase, EC 1.1.1.85
   H(+) + NADH(2-) + (2S)-2-isopropyl-3-oxosuccinate(2-) <=> NAD(+) + (2R,3S)-3-isopropylmalate(2-)  (intracellular)
   Genes: Rpic12D_1819 or MetaCyc_GH9Y_1852_MONOMER

4. 3-Isopropylmalate hydro-lyase, EC 4.2.1.33
   (2R,3S)-3-isopropylmalate(2-) <=> 2-isopropylmaleate(2-) + H2O  (intracellular)
   Genes: Rpic12D_1445 or Rpic12D_1446 or Rpic12D_1820 or Rpic12D_1821 or MetaCyc_GH9Y_1467_MONOMER or MetaCyc_GH9Y_1468_MONOMER or MetaCyc_GH9Y_1853_MONOMER or MetaCyc_GH9Y_1854_MONOMER

5. 2-Isopropylmalate hydro-lyase, EC 4.2.1.33
   (2S)-2-isopropylmalate(2-) <=> 2-isopropylmaleate(2-) + H2O  (intracellular)
   Genes: Rpic12D_1445 or Rpic12D_1446 or Rpic12D_1820 or Rpic12D_1821 or MetaCyc_GH9Y_1467_MONOMER or MetaCyc_GH9Y_1468_MONOMER or MetaCyc_GH9Y_1853_MONOMER or MetaCyc_GH9Y_1854_MONOMER

6. L-leucine:NAD+ oxidoreductase (deaminating), EC 1.4.1.9
   H(+) + NADH(2-) + NH4(+) + 4-methyl-2-oxopentanoate <=> L-leucine zwitterion + H2O + NAD(+)  (intracellular)
   Genes: Rpic12D_4219

7. L-Leucine:2-oxoglutarate aminotransferase, EC 2.6.1.42, 2.6.1.6, 2.6.1.67
   4-methyl-2-oxopentanoate + L-glutamate <=> L-leucine zwitterion + 2-oxoglutarate  (intracellular)
   Genes: Rpic12D_4219 or MetaCyc_GH9Y_4282_MONOMER

8. L-Valine:2-oxoglutarate aminotransferase, EC 2.6.1.42, 2.6.1.6
   3-methyl-2-oxobutanoate + L-glutamate <=> L-valine zwitterion + 2-oxoglutarate  (intracellular)
   Genes: Rpic12D_4219 or Rpic12D_1262 or MetaCyc_GH9Y_4282_MONOMER

9. L-Isoleucine:2-oxoglutarate aminotransferase, EC 2.6.1.42, 2.6.1.67
   2-oxoglutarate + L-isoleucine zwitterion <=> (S)-3-methyl-2-oxovalerate + L-glutamate  (intracellular)
   Genes: Rpic12D_4219 or MetaCyc_GH9Y_4282_MONOMER

10. (R)-2,3-Dihydroxy-3-methylpentanoate hydro-lyase, EC 4.2.1.9
   H2O + (S)-3-methyl-2-oxovalerate <=> (2R,3R)-2,3-dihydroxy-3-methylpentanoate  (intracellular)
   Genes: Rpic12D_2216 or Rpic12D_2305 or Rpic12D_4194 or MetaCyc_GH9Y_3142_MONOMER or MetaCyc_GH9Y_4257_MONOMER or MetaCyc_GH9Y_2256_MONOMER or MetaCyc_GH9Y_2346_MONOMER or MetaCyc_GH9Y_2636_MONOMER

11. (R)-2,3-Dihydroxy-3-methylpentanoate:NADP+ oxidoreductase (isomerizing), EC 1.1.1.86
   H(+) + (R)-3-hydroxy-3-methyl-2-oxopentanoate + NADPH <=> (2R,3R)-2,3-dihydroxy-3-methylpentanoate + NADP(+)  (intracellular)
   Genes: Rpic12D_1903

12. (R)-2,3-Dihydroxy-3-methylbutanoate:NADP+ oxidoreductase (isomerizing), EC 1.1.1.86
   H(+) + 3-hydroxy-3-methyl-2-oxobutanoate + NADPH <=> NADP(+) + 2,3-dihydroxy-3-methylbutanoate  (intracellular)
   Genes: Rpic12D_1903

13. 2,3-Dihydroxy-3-methylbutanoate hydro-lyase, EC 4.2.1.9
   2,3-dihydroxy-3-methylbutanoate <=> H2O + 3-methyl-2-oxobutanoate  (intracellular)
   Genes: Rpic12D_2216 or Rpic12D_2305 or Rpic12D_4194 or MetaCyc_GH9Y_3142_MONOMER or MetaCyc_GH9Y_4257_MONOMER or MetaCyc_GH9Y_2256_MONOMER or MetaCyc_GH9Y_2346_MONOMER or MetaCyc_GH9Y_2636_MONOMER

14. acetyl-CoA:3-methyl-2-oxobutanoate C-acetyltransferase (thioester-hydrolysing, carboxymethyl-forming), EC 2.3.3.13, 4.1.3.12
   H2O + acetyl-CoA(4-) + 3-methyl-2-oxobutanoate <=> H(+) + CoA + (2S)-2-isopropylmalate(2-)  (intracellular)
   Genes: Rpic12D_1900 or Rpic12D_3729 or MetaCyc_GH9Y_3791_MONOMER or MetaCyc_GH9Y_1934_MONOMER

15. L-Valine:pyruvate aminotransferase, EC 2.6.1.66
   3-methyl-2-oxobutanoate + L-alanine zwitterion <=> L-valine zwitterion + pyruvate  (intracellular)
   Genes: Rpic12D_1262 or Rpic12D_4219

16. pyruvate:2-oxobutanoate acetaldehydetransferase (decarboxylating), EC 2.2.1.6, 4.1.3.18
   H(+) + 2-oxobutanoate + pyruvate <=> (S)-2-hydroxy-2-ethyl-3-oxobutanoate + CO(2)  (intracellular)
   Genes: Rpic12D_1291 or Rpic12D_1904 or Rpic12D_1905 or MetaCyc_GH9Y_1938_MONOMER or MetaCyc_GH9Y_1939_MONOMER

17. (S)-2-Aceto-2-hydroxybutanoate:NADP+ oxidoreductase (isomerizing), EC 1.1.1.86, 5.4.99.3
   (S)-2-hydroxy-2-ethyl-3-oxobutanoate <=> (R)-3-hydroxy-3-methyl-2-oxopentanoate  (intracellular)
   Genes: Rpic12D_1903

18. pyruvate:pyruvate acetaldehydetransferase (decarboxylating), EC 2.2.1.6, 4.1.3.18
   H(+) + 2 pyruvate <=> CO(2) + 2-acetyllactate  (intracellular)
   Genes: Rpic12D_1291 or Rpic12D_1904 or Rpic12D_1905 or MetaCyc_GH9Y_1938_MONOMER or MetaCyc_GH9Y_1939_MONOMER

19. 2-Acetolactate methylmutase, EC 1.1.1.86, 5.4.99.3
   3-hydroxy-3-methyl-2-oxobutanoate <=> 2-acetyllactate  (intracellular)
   Genes: Rpic12D_1903

20. R01652, EC 1.1.1.85
   H(+) + (2S)-2-isopropyl-3-oxosuccinate(2-) <=> CO(2) + 4-methyl-2-oxopentanoate  (intracellular)
   Genes: Rpic12D_1819

21. L-Valine:NAD+ oxidoreductase(deaminating), EC 1.4.1.23, 1.4.1.9
   H(+) + NADH(2-) + NH4(+) + 3-methyl-2-oxobutanoate <=> L-valine zwitterion + H2O + NAD(+)  (intracellular)
   Genes: Rpic12D_1262 or Rpic12D_4219

22. L-Isoleucine:NAD+ oxidoreductase(deaminating), EC 1.4.1.9
   H2O + L-isoleucine zwitterion + NAD(+) <=> H(+) + NADH(2-) + NH4(+) + (S)-3-methyl-2-oxovalerate  (intracellular)
   Genes: Rpic12D_4219

23. L-threonine ammonia-lyase (2-oxobutanoate-forming), EC 4.3.1.19
   NH4(+) + 2-oxobutanoate <=> L-threonine zwitterion  (intracellular)
   Genes: Rpic12D_0340 or Rpic12D_0890 or Rpic12D_4113 or MetaCyc_GH9Y_4176_MONOMER or MetaCyc_GH9Y_341_MONOMER

24. (R)-2-Methylmalate hydro-lyase, EC 4.2.1.35
   H2O + citraconate(2-) <=> D-citramalate(2-)  (intracellular)
   Genes: Rpic12D_1445 or Rpic12D_1446 or Rpic12D_1820 or Rpic12D_1821

Genes: Rpic12D_0340, Rpic12D_0890, Rpic12D_4113, MetaCyc_GH9Y_4176_MONOMER, MetaCyc_GH9Y_341_MONOMER, Rpic12D_4219, Rpic12D_1262, MetaCyc_GH9Y_4282_MONOMER, Rpic12D_1445, Rpic12D_1446, Rpic12D_1820, Rpic12D_1821, Rpic12D_1819, Rpic12D_1903, MetaCyc_GH9Y_1467_MONOMER, MetaCyc_GH9Y_1468_MONOMER, MetaCyc_GH9Y_1853_MONOMER, MetaCyc_GH9Y_1854_MONOMER, MetaCyc_GH9Y_1852_MONOMER, Rpic12D_1900, Rpic12D_3729, MetaCyc_GH9Y_3791_MONOMER, MetaCyc_GH9Y_1934_MONOMER, Rpic12D_2216, Rpic12D_2305, Rpic12D_4194, MetaCyc_GH9Y_3142_MONOMER, MetaCyc_GH9Y_4257_MONOMER, MetaCyc_GH9Y_2256_MONOMER, MetaCyc_GH9Y_2346_MONOMER, MetaCyc_GH9Y_2636_MONOMER, Rpic12D_1291, Rpic12D_1904, Rpic12D_1905, MetaCyc_GH9Y_1938_MONOMER, MetaCyc_GH9Y_1939_MONOMER

Subsystem: Valine, leucine and isoleucine biosynthesis